A KEGG organism pathway
Organism: Ectothiorhodospiraceae bacterium BW-2 (Prokaryotes > Bacteria > other Gammaproteobacteria > unclassified Ectothiorhodospiraceae)
The steps and any description are KEGG's general ones. This genome's genes are matched to them by orthology.
Only part of this genome's gene assignments is listed here.

Reaction sequence 1 (genes listed for only part of it):
(1) Acetyl-[acyl-carrier protein] + Malonyl-[acyl-carrier protein] => Acetoacetyl-[acp]. Acetyl-[acyl-carrier protein] + Malonyl-[acyl-carrier protein] <=> Acetoacetyl-[acp] + CO2 + Acyl-carrier protein (R04355, EC 2.3.1.179). Catalysed by 3-oxoacyl-[acyl-carrier-protein] synthase II: fabF (D5085_11365).
(2) Acetoacetyl-[acp] => (3R)-3-Hydroxybutanoyl-[acyl-carrier protein]. Reaction R04533.
(3) (3R)-3-Hydroxybutanoyl-[acyl-carrier protein] => But-2-enoyl-[acyl-carrier protein]. (3R)-3-Hydroxybutanoyl-[acyl-carrier protein] <=> But-2-enoyl-[acyl-carrier protein] + H2O (R04428, EC 4.2.1.59). Catalysed by 3-hydroxyacyl-[acyl-carrier-protein] dehydratase: fabZ (D5085_14845).
(4) But-2-enoyl-[acyl-carrier protein] => Butyryl-[acp]. Reaction R04429 or R04430.
(5) Butyryl-[acp] + Malonyl-[acyl-carrier protein] => 3-Oxohexanoyl-[acp]. Butyryl-[acp] + Malonyl-[acyl-carrier protein] <=> 3-Oxohexanoyl-[acp] + CO2 + Acyl-carrier protein (R04952, EC 2.3.1.179). Catalysed by 3-oxoacyl-[acyl-carrier-protein] synthase II: fabF.
(6) 3-Oxohexanoyl-[acp] => (3R)-3-Hydroxyhexanoyl-[acyl-carrier protein]. Reaction R04953.
(7) (3R)-3-Hydroxyhexanoyl-[acyl-carrier protein] => trans-Hex-2-enoyl-[acp]. (3R)-3-Hydroxyhexanoyl-[acyl-carrier protein] <=> trans-Hex-2-enoyl-[acp] + H2O (R04954, EC 4.2.1.59). Catalysed by 3-hydroxyacyl-[acyl-carrier-protein] dehydratase: fabZ.
(8) trans-Hex-2-enoyl-[acp] => Hexanoyl-[acp]. Reaction R04955 or R04956.
(9) Hexanoyl-[acp] + Malonyl-[acyl-carrier protein] => 3-Oxooctanoyl-[acp]. Hexanoyl-[acp] + Malonyl-[acyl-carrier protein] <=> 3-Oxooctanoyl-[acp] + CO2 + Acyl-carrier protein (R04957, EC 2.3.1.179). Catalysed by 3-oxoacyl-[acyl-carrier-protein] synthase II: fabF.
(10) 3-Oxooctanoyl-[acp] => (3R)-3-Hydroxyoctanoyl-[acyl-carrier protein]. Reaction R04536.
(11) (3R)-3-Hydroxyoctanoyl-[acyl-carrier protein] => trans-Oct-2-enoyl-[acp]. (3R)-3-Hydroxyoctanoyl-[acyl-carrier protein] <=> trans-Oct-2-enoyl-[acp] + H2O (R04537, EC 4.2.1.59). Catalysed by 3-hydroxyacyl-[acyl-carrier-protein] dehydratase: fabZ.
(12) trans-Oct-2-enoyl-[acp] => Octanoyl-[acp]. Reaction R04958 or R04959.
(13) Octanoyl-[acp] + Malonyl-[acyl-carrier protein] => 3-Oxodecanoyl-[acp]. Octanoyl-[acp] + Malonyl-[acyl-carrier protein] <=> 3-Oxodecanoyl-[acp] + CO2 + Acyl-carrier protein (R04960, EC 2.3.1.179). Catalysed by 3-oxoacyl-[acyl-carrier-protein] synthase II: fabF.
(14) 3-Oxodecanoyl-[acp] => (3R)-3-Hydroxydecanoyl-[acyl-carrier protein]. Reaction R04534.
(15) (3R)-3-Hydroxydecanoyl-[acyl-carrier protein] => trans-Dec-2-enoyl-[acp]. (3R)-3-Hydroxydecanoyl-[acyl-carrier protein] <=> trans-Dec-2-enoyl-[acp] + H2O (R04535, EC 4.2.1.59). Catalysed by 3-hydroxyacyl-[acyl-carrier-protein] dehydratase: fabZ.
(16) trans-Dec-2-enoyl-[acp] => Decanoyl-[acp]. Reaction R04961 or R04962.
(17) Decanoyl-[acp] + Malonyl-[acyl-carrier protein] => 3-Oxododecanoyl-[acp]. Decanoyl-[acp] + Malonyl-[acyl-carrier protein] <=> 3-Oxododecanoyl-[acp] + CO2 + Acyl-carrier protein (R04963, EC 2.3.1.179). Catalysed by 3-oxoacyl-[acyl-carrier-protein] synthase II: fabF.
(18) 3-Oxododecanoyl-[acp] => (3R)-3-Hydroxydodecanoyl-[acyl-carrier protein]. Reaction R04964.
(19) (3R)-3-Hydroxydodecanoyl-[acyl-carrier protein] => trans-Dodec-2-enoyl-[acp]. (3R)-3-Hydroxydodecanoyl-[acyl-carrier protein] <=> trans-Dodec-2-enoyl-[acp] + H2O (R04965, EC 4.2.1.59). Catalysed by 3-hydroxyacyl-[acyl-carrier-protein] dehydratase: fabZ.
(20) trans-Dodec-2-enoyl-[acp] => Dodecanoyl-[acyl-carrier protein]. Reaction R04724 or R04725.
(21) Dodecanoyl-[acyl-carrier protein] + Malonyl-[acyl-carrier protein] => 3-Oxotetradecanoyl-[acp]. Dodecanoyl-[acyl-carrier protein] + Malonyl-[acyl-carrier protein] <=> 3-Oxotetradecanoyl-[acp] + CO2 + Acyl-carrier protein (R04726, EC 2.3.1.179). Catalysed by 3-oxoacyl-[acyl-carrier-protein] synthase II: fabF.
(22) 3-Oxotetradecanoyl-[acp] => (3R)-3-Hydroxytetradecanoyl-[acyl-carrier protein]. Reaction R04566.
(23) (3R)-3-Hydroxytetradecanoyl-[acyl-carrier protein] => trans-Tetradec-2-enoyl-[acp]. (3R)-3-Hydroxytetradecanoyl-[acyl-carrier protein] <=> trans-Tetradec-2-enoyl-[acp] + H2O (R04568, EC 4.2.1.59). Catalysed by 3-hydroxyacyl-[acyl-carrier-protein] dehydratase: fabZ.
(24) trans-Tetradec-2-enoyl-[acp] => Tetradecanoyl-[acp]. Reaction R04966 or R04967.
(25) Tetradecanoyl-[acp] + Malonyl-[acyl-carrier protein] => 3-Oxohexadecanoyl-[acp]. Tetradecanoyl-[acp] + Malonyl-[acyl-carrier protein] <=> 3-Oxohexadecanoyl-[acp] + CO2 + Acyl-carrier protein (R04968, EC 2.3.1.179). Catalysed by 3-oxoacyl-[acyl-carrier-protein] synthase II: fabF.
(26) 3-Oxohexadecanoyl-[acp] => (3R)-3-Hydroxypalmitoyl-[acyl-carrier protein]. Reaction R04543.
(27) (3R)-3-Hydroxypalmitoyl-[acyl-carrier protein] => trans-Hexadec-2-enoyl-[acp]. (3R)-3-Hydroxypalmitoyl-[acyl-carrier protein] <=> trans-Hexadec-2-enoyl-[acp] + H2O (R04544, EC 4.2.1.59). Catalysed by 3-hydroxyacyl-[acyl-carrier-protein] dehydratase: fabZ.
(28) trans-Hexadec-2-enoyl-[acp] => Hexadecanoyl-[acp]. Reaction R04969 or R04970.

Further reactions:
  Acetyl-CoA => Malonyl-CoA. ATP + Acetyl-CoA + HCO3- <=> ADP + Orthophosphate + Malonyl-CoA (R00742, EC 6.4.1.2). Catalysed by acetyl-CoA carboxylase, biotin carboxylase subunit: accC (D5085_14440); acetyl-CoA carboxylase carboxyl transferase subunit beta: D5085_11710.
  Malonyl-CoA => Malonyl-[acyl-carrier protein]. Malonyl-CoA + Acyl-carrier protein <=> CoA + Malonyl-[acyl-carrier protein] (R01626, EC 2.3.1.39). Catalysed by [acyl-carrier-protein] S-malonyltransferase: fabD (D5085_06660).
  Hexadecanoyl-[acp] => 3-Oxostearoyl-[acp]. Hexadecanoyl-[acp] + Malonyl-[acyl-carrier protein] <=> 3-Oxostearoyl-[acp] + Acyl-carrier protein + CO2 (R07762, EC 2.3.1.179). Catalysed by 3-oxoacyl-[acyl-carrier-protein] synthase II: fabF.
  (3R)-3-Hydroxyoctadecanoyl-[acyl-carrier protein] => (2E)-Octadecenoyl-[acp]. (3R)-3-Hydroxyoctadecanoyl-[acyl-carrier protein] <=> (2E)-Octadecenoyl-[acp] + H2O (R07764, EC 2.3.1.-, 4.2.1.-). Catalysed by 3-hydroxyacyl-[acyl-carrier-protein] dehydratase: fabZ.

This pathway is Fatty acid metabolism - Ectothiorhodospiraceae bacterium BW-2.
KEGG pathway ebx01212
Class: Pathway map

Modules complete in this genome:
  Fatty acid biosynthesis, elongation (M00083)
